Fatty Acid Metabolism in Bacillus subtilis subsp. subtilis str. 168
Subsystem of iBsu1147_modify (tibbdc/ecBSU1), a genome-scale metabolic model of Bacillus subtilis subsp. subtilis str. 168. It holds 3 reactions and 7 genes.
The model file names no subsystems; reactions are grouped by the subsystem or pathway that their identifiers have in BiGG, VMH, KEGG or MetaCyc, so a group may be only a fragment of its pathway.

reaction | equation | compartment | EC | gene rule | PMID
3-ketoacyl-CoA thiolase (EC 2.3.1.16)|Acetyl-CoA acetyltransferase (EC 2.3.1.9);3-ketoacyl-CoA thiolase [isoleucine degradation] (EC 2.3.1.16)(BSU24170) | Acetyl-CoA + Lauroyl-CoA ⇌ 3-Oxotetradecanoyl-CoA + CoA | cytosol | 2.3.1.9 | fadA or yhfS or mmgA | -
3-ketoacyl-CoA thiolase (EC 2.3.1.16)|Acetyl-CoA acetyltransferase (EC 2.3.1.9);3-ketoacyl-CoA thiolase [isoleucine degradation] (EC 2.3.1.16)(BSU24170) | Acetyl-CoA + Tetradecanoyl-CoA ⇌ 3-Oxopalmitoyl-CoA + CoA | cytosol | 2.3.1.9 | fadA or yhfS or mmgA | -
Enoyl-CoA hydratase (EC 4.2.1.17);enoyl-CoA hydratase(BSU17160);enoyl-CoA hydratase(BSU09880) | (S)-Hydroxyoctanoyl-CoA ⇌ H2O + trans-Oct-2-enoyl-CoA | cytosol | 4.2.1.17 | fadB or pksH or yhaR or pksI | -